# Cardiolipin Biosynthesis CL(22:6(4Z,7Z,10Z,13Z,16Z,19Z)/22:5(7Z,10Z,13Z,16Z,19Z)/22:5(4Z,7Z,10Z,13Z,16Z)/18:2(9Z,12Z)) (SMP0255686)

Organism: Homo sapiens
Category: Metabolite Pathway / Metabolic

## Summary
Cardiolipin (CL) is an important component of the inner mitochondrial membrane where it constitutes about 20% of the total lipid composition. It is essential for the optimal function of numerous enzymes that are involved in mitochondrial energy metabolism (Wikipedia). Cardiolipin biosynthesis occurs mainly in the mitochondria, but there also exists an alternative synthesis route for CDP-diacylglycerol that takes place in the endoplasmic reticulum. This second route may supplement this pathway. All membrane-localized enzymes are coloured dark green in the image. First, dihydroxyacetone phosphate (or glycerone phosphate) from glycolysis is used by the cytosolic enzyme glycerol-3-phosphate dehydrogenase [NAD(+)] to synthesize sn-glycerol 3-phosphate. Second, the mitochondrial outer membrane enzyme glycerol-3-phosphate acyltransferase esterifies an acyl-group to the sn-1 position of sn-glycerol 3-phosphate to form 1-acyl-sn-glycerol 3-phosphate (lysophosphatidic acid or LPA). Third, the enzyme 1-acyl-sn-glycerol-3-phosphate acyltransferase converts LPA into phosphatidic acid (PA or 1,2-diacyl-sn-glycerol 3-phosphate) by esterifying an acyl-group to the sn-2 position of the glycerol backbone. PA is then transferred to the inner mitochondrial membrane to continue cardiolipin synthesis. Fourth, magnesium-dependent phosphatidate cytidylyltransferase catalyzes the conversion of PA into CDP-diacylglycerol. Fifth, CDP-diacylglycerol--glycerol-3-phosphate 3-phosphatidyltransferase synthesizes phosphatidylglycerophosphate (PGP). Sixth, phosphatidylglycerophosphatase and protein-tyrosine phosphatase dephosphorylates PGP to form phosphatidylglycerol (PG). Last, cardiolipin synthase catalyzes the synthesis of cardiolipin by transferring a phosphatidyl group from a second CDP-diacylglycerol to PG. It requires a divalent metal cation cofactor.

## References
PMID 16678169, PMID 21173190, PMID 22409430, PMID 16460752, PMID 24549054, PMID 7772607, PMID 14702039, PMID 17974005